# beta-Alanine metabolism - Helicobacter pylori oki673
KEGG pathway hpyg00410
Organism: Helicobacter pylori oki673 (Prokaryotes > Bacteria > Campylobacterota > Helicobacter)
Genes are placed on KEGG's reference pathway by orthology. The organism may not use every step.
Only part of this genome's gene assignments is listed here.
Class: Metabolism > Metabolism of other amino acids

[Reactions]
- beta-Alanine => Pantothenate. ATP + (R)-Pantoate + beta-Alanine <=> AMP + Diphosphate + Pantothenate (R02473, EC 6.3.2.1). Catalysed by pantoate--beta-alanine ligase: HPOKI673_08025.
- L-Aspartate => beta-Alanine. L-Aspartate <=> beta-Alanine + CO2 (R00489, EC 4.1.1.11). Catalysed by aspartate 1-decarboxylase: HPOKI673_07850.
